Path2Models BMID000000142282: Biosynthesis of ansamycins
Organism: Streptococcus thermophilus (strain ND03)
1 reaction and 1 gene.
The model assigns no subsystems; reactions are grouped by the KEGG pathway of their KEGG reaction, so a group may be only a fragment of its pathway. Arrows are two-way because the pipeline did not curate directions.

- sedoheptulose 7-phosphate(2-) + 1-deoxy-1-imino-D-erythrose 4-phosphate ⇌ 3-amino-3-deoxy-D-fructose 6-phosphate + D-ribose 5-phosphate in the intracellular. sedoheptulose-7-phosphate:D-glyceraldehyde-3-phosphate glycolaldehydetransferase (EC 2.2.1.-, 2.2.1.1), encoded by STND_0301.